iHsaEC21_CLEAN_with_HMPV_VBOF (MSBIDynamics/HMPV-Host-VBOF): Alanine, aspartate and glutamate metabolism
Organism: an organism or community that the file does not name
5 reactions and 6 genes.
The model file names no subsystems; reactions are grouped by the subsystem or pathway that their identifiers have in BiGG, VMH, KEGG or MetaCyc, so a group may be only a fragment of its pathway.

- D-Aspartate + H2O + oxygen + D-aspartate ⇌ hydrogen peroxide + 2 Ammonium + Oxaloacetate in the CCO-PEROX-LUM. D-ASPARTATE-OXIDASE-RXN (EC 1.4.3.1, 1.4.3.15), encoded by DDO. Rhea 12513; KEGG R00359.
- L-citrulline + L-Aspartate + ATP ⇌ L-arginino-succinate + AMP + H+ + Diphosphate in the CCO-CYTOSOL. ARGSUCCINSYN-RXN (EC 6.3.4.5), encoded by ASS1. Rhea 10932; KEGG R01954.
- L-glutamine + Pyruvate ⇌ L-alanine + 2-oxoglutaramate in the CCO-CYTOSOL. GLUTAMINE--PYRUVATE-AMINOTRANSFERASE-RXN (EC 2.6.1.15), encoded by GLS2. Rhea 10403; KEGG R00576.
- L-glutamine + H2O + ATP + L-Aspartate ⇌ L-asparagine + AMP + Diphosphate + glutamate + H+ in the CCO-CYTOSOL. ASNSYNB-RXN (EC 6.3.5.4), encoded by ASNSD1 or ASNS. Rhea 12229; KEGG R00578.
- N-acetyl-L-aspartate + glutamate + ATP ⇌ N-acetyl-alpha-L-aspartyl-L-glutamate + ADP + Phosphate + H+ in the CCO-CYTOSOL. RXN-15265 (EC 6.3.2.41), encoded by RIMKLA. Rhea 40036.